Lactobacillus saerimneri DSM 16049 (Tjmoutinho/Lactobacillus): Cysteine and methionine metabolism
Organism: Ligilactobacillus saerimneri DSM 16049
4 reactions and 4 genes.
The model file names no subsystems; reactions are grouped by the subsystem or pathway that their identifiers have in BiGG, VMH, KEGG or MetaCyc, so a group may be only a fragment of its pathway.

reaction | equation | compartment | EC | gene rule | PMID
Methylthioadenosine methylthioribohydrolase | H2O + 5-Methylthioadenosine <=> Adenine + 5-Methylthio-D-ribose | cytosol | 3.2.2.16, 3.2.2.9 | 1122153_._5_._peg_._1552 and 1122153_._5_._peg_._1552 | -
S-Adenosyl-L-homocysteine homocysteinylribohydrolase | H2O + S-Adenosyl-homocysteine <=> Adenine + S-Ribosylhomocysteine | cytosol | 3.2.2.9 | 1122153_._5_._peg_._1552 and 1122153_._5_._peg_._1552 | -
ATP:L-methionine S-adenosyltransferase | H2O + ATP + L-Methionine => Phosphate + PPi + S-Adenosyl-L-methionine + H+ | cytosol | 2.5.1.6 | 1122153_._5_._peg_._1449 | -
3-Mercaptolactate:NAD+ oxidoreductase | NAD + 3-Mercaptolactate <=> NADH + H+ + Mercaptopyruvate | cytosol | 1.1.1.27 | 1122153_._5_._peg_._1206 or 1122153_._5_._peg_._587 | -